One subsystem of EMBL GEMs Neisseria shayeganii 871, a genome-scale metabolic model of Neisseria shayeganii 871: 10 reactions and 8 genes.
The model file names no subsystems; reactions are grouped by the subsystem or pathway that their identifiers have in BiGG, VMH, KEGG or MetaCyc, so a group may be only a fragment of its pathway.

- L-Alanine + Glyoxylate <=> Glycine + Pyruvate in the cytosol. Alanine glyoxylate aminotransferase  irreversible (EC 2.6.1.44), encoded by WP_040659884.1.
- L-Serine + 5,6,7,8-Tetrahydrofolate <=> Glycine + H2O + 5,10-Methylenetetrahydrofolate in the cytosol. Glycine hydroxymethyltransferase, reversible (EC 2.1.2.1), encoded by WP_009118047.1.
- Acetyl-CoA + Glycine <=> L-2-Amino-3-oxobutanoate + CoA in the cytosol. Glycine C-acetyltransferase (EC 2.3.1.37), no gene assigned.
- NADP+ + D-Serine <=> 2-Aminomalonate semialdehyde + H+ + NADPH in the cytosol. D-serine dehydrogenase, encoded by WP_009118507.1.
- NADP+ + L-Serine <=> 2-Aminomalonate semialdehyde + H+ + NADPH in the cytosol. L-serine dehydrogenase (EC 1.1.1.276), encoded by WP_009118507.1.
- ATP + (R)-Glycerate => D-Glycerate 2-phosphate + ADP + H+ in the cytosol. Glycerate kinase (EC 2.7.1.31), encoded by WP_009118859.1.
- 3-Phospho-D-glycerate + NAD+ => 3-Phosphohydroxypyruvate + H+ + NADH in the cytosol. Phosphoglycerate dehydrogenase (EC 1.1.1.95), no gene assigned.
- 3-Phosphohydroxypyruvate + L-Glutamate => 2-Oxoglutarate + O-Phospho-L-serine in the cytosol. Phosphoserine transaminase (EC 2.6.1.52), encoded by WP_009118199.1.
- H2O + O-Phospho-L-serine => Phosphate + L-Serine in the cytosol. Phosphoserine phosphatase (L-serine) (EC 3.1.3.3), encoded by WP_009119523.1 or WP_040661014.1.
- L-Serine => Ammonium + Pyruvate in the cytosol. L-serine deaminase (EC 4.3.1.19), encoded by WP_009119307.1.

Genes: WP_040659884.1, WP_009118507.1, WP_009118047.1, WP_009118859.1, WP_009118199.1, WP_009119523.1, WP_040661014.1, WP_009119307.1

Subsystem: Glycine and Serine Metabolism